Quorum sensing - Haemophilus influenzae CGSHiCZ412602
KEGG pathway hia02024
Organism: Haemophilus influenzae CGSHiCZ412602 (Prokaryotes > Bacteria > other Gammaproteobacteria > Haemophilus)
Genes are placed on KEGG's reference pathway by orthology. The organism may not use every step.
Class: Cellular Processes > Cellular community - prokaryotes

Interactions and regulation (reference wiring, genes placed by orthology):
- Key: -> activation, -| inhibition, => induced expression, =| repressed expression, --- binding, -+- dissociation, ..> indirect effect, -/- lost interaction, ... state change.
- qseC -> qseB (phosphorylation)
- luxS is linked to R-THMF (relation type not given)
- R-THMF is linked to lsrR (relation type not given)
- lsrR =| lsrA; lsrB; lsrC; lsrD; lsrF; lsrG; lsrK; lsrR

Genes:
- luxS (H733_0375): S-ribosylhomocysteine lyase [K07173; EC 4.4.1.21]
- H733_0305: RNA-binding protein Hfq [K03666]
- trpE2 (H733_1067): Anthranilate synthase, aminase component [K01657; EC 4.1.3.27]
- trpE1 (H733_1066): Anthranilate synthase, amidotransferase component [K01658; EC 4.1.3.27]
- H733_1137: 2-keto-3-deoxy-D-arabino-heptulosonate-7-phosphate synthase I alpha [K01626; EC 2.5.1.54]
- qseC (H733_0774): Sensory histidine kinase QseC [K07645; EC 2.7.13.3]
- qseB (H733_0773): Two-component system response regulator QseB [K07666]
- lsrB (H733_1678): Autoinducer 2 (AI-2) ABC transport system, periplasmic AI-2 binding protein LsrB [K10555]
- lsrC (H733_1676): Autoinducer 2 (AI-2) ABC transport system, membrane channel protein LsrC [K10556]
- lsrD (H733_1677): Autoinducer 2 (AI-2) ABC transport system, membrane channel protein LsrD [K10557]
- lsrA (H733_1675): Autoinducer 2 (AI-2) ABC transport system, ATP-binding component LsrA [K10558]
- lsrK (H733_1673): Autoinducer 2 (AI-2) kinase LsrK [K11216; EC 2.7.1.189]
- lsrR (H733_1674): transcriptional repressor of lsr operon LsrR [K11531]
- lsrF (H733_1679): Autoinducer 2 (AI-2) aldolase LsrF [K08321; EC 2.3.1.245]
- lsrG (H733_1680): Autoinducer 2 (AI-2) modifying protein LsrG [K11530; EC 5.3.1.32]
- H733_0735: Long-chain-fatty-acid--CoA ligase [K01897; EC 6.2.1.3]
- H733_0284: Long-chain-fatty-acid--CoA ligase [K01897; EC 6.2.1.3]
- H733_1480: Cyclic AMP receptor protein [K10914]
- H733_0100: GTP cyclohydrolase II [K01497; EC 3.5.4.25]
- H733_1492: Diaminohydroxyphosphoribosylaminopyrimidine deaminase [K11752; EC 3.5.4.26, 1.1.1.193]
- oppA2 (H733_1330): Oligopeptide ABC transporter, periplasmic oligopeptide-binding protein OppA [K15580]
- oppB (H733_1332): Oligopeptide transport system permease protein OppB [K15581]
- oppC (H733_1333): Oligopeptide transport system permease protein OppC [K15582]
- oppD (H733_1334): Oligopeptide transport ATP-binding protein OppD [K15583]
- oppF (H733_1335): Oligopeptide transport ATP-binding protein OppF [K10823]
- oppA1 (H733_0101): Oligopeptide ABC transporter, periplasmic oligopeptide-binding protein OppA [K02035]
- yidC (H733_1438): Inner membrane protein translocase component YidC, long form [K03217]
- secE (H733_0616): Preprotein translocase subunit SecE [K03073]
- secG (H733_0339): Preprotein translocase subunit SecG [K03075]
- secY (H733_1650): Preprotein translocase secY subunit [K03076]
- yajC (H733_0134): Preprotein translocase subunit YajC [K03210]
- secA (H733_1535): Protein export cytoplasm protein SecA ATPase RNA helicase [K03070; EC 7.4.2.8]
- ftsY (H733_1684): Signal recognition particle receptor protein FtsY (alpha subunit) [K03110]
- secB (H733_1712): Protein export cytoplasm chaperone protein (SecB, maintains protein to be exported in unfolded state) [K03071]
- H733_0631: Signal recognition particle, subunit Ffh SRP54 [K03106; EC 3.6.5.4]
